One subsystem of halo_metacyc_kegg (Halo-GEM), a genome-scale metabolic model of an organism that the file does not name: 3 reactions and 3 genes.

1. triosephosphate isomerase;D-glyceraldehyde-3-phosphate aldose-ketose-isomerase;triose phosphate isomerase;triose-phosphate isomerase, EC 5.3.1.1
   D-glyceraldehyde 3-phosphate ⇌ glycerone phosphate  (system)
   Genes: TD01GL000357

2. sucrose invertase;neutral/alkaline invertase;sucrose alpha-glucosidase;sucrose beta-fructofuranosidase, EC 3.2.1.26, 3.2.1.48
   sucrose + H2O → beta-D-fructofuranose + D-Glucose  (system)
   Genes: TD01GL002083

3. fructose-1-phosphate aldolase;fructose-bisphosphate aldolase;fructose bisphosphate aldolase, EC 4.1.2.13
   beta-D-fructofuranose 1-phosphate → glycerone phosphate + D-glyceraldehyde  (system)
   Genes: TD01GL000048

Genes: TD01GL000357, TD01GL002083, TD01GL000048

Subsystem: sucrose degradation V (sucrose alpha-glucosidase)